Reactions with no subsystem in [Ruminococcus] sp. CAG:17 / Blautia sp. 2789STDY5608880 (metagenomic species pangenome msp_0065) (part 3 of 3)
Subsystem of Gut microbiome atlas model msp_0065, a genome-scale metabolic model of [Ruminococcus] sp. CAG:17 / Blautia sp. 2789STDY5608880 (metagenomic species pangenome msp_0065). It holds 513 reactions.

- NADPH + H+ + 3-oxo-cis-dodec-5-enoyl-[acyl-carrier protein] => NADP + (R)-3-hydroxy-cis-dodec-5-enoyl-[acyl-carrier protein] in the cytosol. 3-oxoacyl-[acyl-carrier-protein] reductase (n-C12:1) (EC 1.1.1.100), no gene assigned.
- NADPH + H+ + 3-oxo-cis-myristol-7-eoyl-[acyl-carrier protein] => NADP + (R)-3-hydroxy-cis-myristol-7-eoyl-[acyl-carrier protein] in the cytosol. 3-oxoacyl-[acyl-carrier-protein] reductase (n-C14:1) (EC 1.1.1.100), no gene assigned.
- NADPH + H+ + 3-oxo-cis-palm-9-eoyl-[acyl-carrier protein] => NADP + (R)-3-hydroxy-cis-palm-9-eoyl-[acyl-carrier protein] in the cytosol. 3-oxoacyl-[acyl-carrier-protein] reductase (n-C16:1) (EC 1.1.1.100), no gene assigned.
- NADPH + H+ + 3-Oxooctadecanoyl-[acyl-carrier protein] => NADP + R-3-Hydroxyoctadecanoyl-acyl-carrierprotein- in the cytosol. 3-oxoacyl-[acyl-carrier-protein] reductase (n-C18:0) (EC 1.1.1.100), no gene assigned.
- NADPH + H+ + 3-oxo-cis-vacc-11-enoyl-[acyl-carrier protein] => NADP + (R)-3-hydroxy-cis-vacc-11-enoyl-[acyl-carrier protein] in the cytosol. 3-oxoacyl-[acyl-carrier-protein] reductase (n-C18:1) (EC 1.1.1.100), no gene assigned.
- NADPH + H+ + Acetoacetyl-ACP => NADP + (R)-3-Hydroxyacyl-[acyl-carrier protein] in the cytosol. 3-oxoacyl-[acyl-carrier-protein] reductase (n-C4:0) (EC 1.1.1.100), no gene assigned.
- H2O + Arbutin-6P => D-glucose-6-phosphate + Quinol in the cytosol. Arbutin 6-phosphate glucohydrolase (EC 3.2.1.86), no gene assigned.
- S-Adenosyl-L-methionine + S + Dethiobiotin => L-Methionine + H+ + BIOT + 5'-Deoxyadenosine in the cytosol. Biotin synthase (EC 2.8.1.6), no gene assigned.
- ATP + 1,2-Diacyl-sn-glycerol didodecanoyl => ADP + 1,2-didodecanoyl-sn-glycerol 3-phosphate in the cytosol. diacylglycerol kinase (n-C12:0) (EC 2.7.1.107), no gene assigned.
- ATP + 1,2-Diacyl-sn-glycerol ditetradecanoyl => ADP + 1,2-ditetradecanoyl-sn-glycerol 3-phosphate in the cytosol. diacylglycerol kinase (n-C14:0) (EC 2.7.1.107), no gene assigned.
- ATP + 1,2-Diacyl-sn-glycerol ditetradec-7-enoyl => ADP + 1,2-ditetradec-7-enoyl-sn-glycerol 3-phosphate in the cytosol. diacylglycerol kinase (n-C14:1) (EC 2.7.1.107), no gene assigned.
- ATP + 1,2-Diacyl-sn-glycerol dihexadecanoyl => ADP + 1,2-dihexadecanoyl-sn-glycerol 3-phosphate in the cytosol. diacylglycerol kinase (n-C16:0) (EC 2.7.1.107), no gene assigned.
- ATP + 1,2-Diacyl-sn-glycerol dihexadec-9-enoyl => ADP + 1,2-dihexadec-9-enoyl-sn-glycerol 3-phosphate in the cytosol. diacylglycerol kinase (n-C16:1) (EC 2.7.1.107), no gene assigned.
- ATP + 1,2-Diacyl-sn-glycerol dioctadecanoyl => ADP + 1,2-dioctadecanoyl-sn-glycerol 3-phosphate in the cytosol. diacylglycerol kinase (n-C18:0) (EC 2.7.1.107), no gene assigned.
- ATP + 1,2-Diacyl-sn-glycerol dioctadec-11-enoyl => ADP + 1,2-dioctadec-11-enoyl-sn-glycerol 3-phosphate in the cytosol. diacylglycerol kinase (n-C18:1) (EC 2.7.1.107), no gene assigned.
- NADH + H+ + trans-3-cis-5-dodecenoyl-[acyl-carrier protein] => NAD + cis-dodec-5-enoyl-[acyl-carrier protein] in the cytosol. enoyl-[acyl-carrier-protein] reductase (NADH) (n-C12:1) (EC 1.3.1.9), no gene assigned.
- NADH + H+ + trans-3-cis-7-myristoleoyl-[acyl-carrier protein] => NAD + Tetradecenoyl-ACP in the cytosol. enoyl-[acyl-carrier-protein] reductase (NADH) (n-C14:1) (EC 1.3.1.9), no gene assigned.
- NADH + H+ + trans-3-cis-9-palmitoleoyl-[acyl-carrier protein] => NAD + Hexadecenoyl-ACP in the cytosol. enoyl-[acyl-carrier-protein] reductase (NADH) (n-C16:1) (EC 1.3.1.9), no gene assigned.
- NADH + H+ + trans-octadec-2-enoyl-[acyl-carrier protein] => NAD + Octadecanoyl-ACP in the cytosol. enoyl-[acyl-carrier-protein] reductase (NADH) (n-C18:0) (EC 1.3.1.9), no gene assigned.
- NADH + H+ + trans-3-cis-11-vacceoyl-[acyl-carrier protein] => NAD + Octadecenoyl-ACP in the cytosol. enoyl-[acyl-carrier-protein] reductase (NADH) (n-C18:1) (EC 1.3.1.9), no gene assigned.
- H2O + (2E)-Octadecenoyl-CoA => (S)-3-Hydroxyoctadecanoyl-CoA in the cytosol. 3-hydroxyacyl-CoA dehydratase (3-hydroxyoctadecanoyl-CoA) (EC 4.2.1.17), no gene assigned.
- ATP + CoA + H+ + Decanoate => PPi + AMP + Decanoyl-CoA in the cytosol. fatty-acid-CoA ligase (decanoate transport via vectoral Co-A coupling) (EC 6.2.1.3), no gene assigned.
- ATP + CoA + H+ + Hexanoate => PPi + AMP + Hexanoyl-CoA in the cytosol. fatty-acid-CoA ligase (hexanoate transport via vectoral Co-A coupling) (EC 6.2.1.3), no gene assigned.
- ATP + CoA + H+ + octanoate => PPi + AMP + Octanoyl-CoA in the cytosol. fatty-acid-CoA ligase (octanoate transport via vectoral Co-A coupling) (EC 6.2.1.3), no gene assigned.
- H2O + Glycerophosphoserine => L-Serine + Glycerol-3-phosphate in the cytosol. Glycerophosphodiester phosphodiesterase (Glycerophosphoserine) (EC 3.1.4.46), no gene assigned.
- L-Serine + CDP-diacylglycerol => CMP + phosphatidylserine (Ecoli) in the cytosol. Phosphatidylserine syntase (Ecoli) (EC 2.7.8.8), no gene assigned.
- H+ + phosphatidylserine (Ecoli) => CO2 + Phosphatidylethanolamine (Ecoli) in the cytosol. Phosphatidylserine decarboxylase (Ecoli) (EC 4.1.1.65), no gene assigned.
- H2O + 1-Acyl-sn-glycero-3-phosphoethanolamine dodecanoyl => H+ + Glycerophosphoethanolamine + ddca in the cytosol. Lysophospholipase L1 (2-acylglycerophosphoethanolamine, n-C12:0) (periplasm) (EC 3.1.1.5), no gene assigned.
- H2O + 1-Acyl-sn-glycero-3-phosphoethanolamine tetradecanoyl => H+ + Glycerophosphoethanolamine + Myristic acid in the cytosol. Lysophospholipase L1 (2-acylglycerophosphoethanolamine, n-C14:0) (periplasm) (EC 3.1.1.5), no gene assigned.
- H2O + 1-Acyl-sn-glycero-3-phosphoethanolamine tetradec-7-enoyl => H+ + Glycerophosphoethanolamine + tetradecenoate in the cytosol. Lysophospholipase L1 (2-acylglycerophosphoethanolamine, n-C14:1) (periplasm) (EC 3.1.1.5), no gene assigned.
- H2O + 1-Acyl-sn-glycero-3-phosphoethanolamine hexadecanoyl => H+ + Palmitate + Glycerophosphoethanolamine in the cytosol. Lysophospholipase L1 (2-acylglycerophosphoethanolamine, n-C16:0) (periplasm) (EC 3.1.1.5), no gene assigned.
- H2O + 1-Acyl-sn-glycero-3-phosphoethanolamine hexadec-9-enoyl => H+ + Glycerophosphoethanolamine + hexadecenoate in the cytosol. Lysophospholipase L1 (2-acylglycerophosphoethanolamine, n-C16:1) (periplasm) (EC 3.1.1.5), no gene assigned.
- H2O + H+ + L-2-Lysophosphatidylethanolamine => Glycerophosphoethanolamine + ocdca in the cytosol. Lysophospholipase L1 (2-acylglycerophosphoethanolamine, n-C18:0) (periplasm) (EC 3.1.1.5), no gene assigned.
- H2O + L-2-Lysophosphatidylethanolamine => H+ + Glycerophosphoethanolamine + octadecenoate in the cytosol. Lysophospholipase L1 (2-acylglycerophosphoethanolamine, n-C18:1) (periplasm) (EC 3.1.1.5), no gene assigned.
- H2O + 1-Acyl-sn-glycero-3-phosphoglycerol dodecanoyl => H+ + ddca + Glycerophosphoglycerol in the cytosol. Lysophospholipase L1 (2-acylglycerophosphoglycerol, n-C12:0) (periplasm) (EC 3.1.1.5), no gene assigned.
- H2O + Glycerophosphoglycerol => Glycerol-3-phosphate + Glycerol in the cytosol. Glycerophosphodiester phosphodiesterase (Glycerophosphoglycerol) (EC 3.1.4.46), no gene assigned.
- H2O + 1-Acyl-sn-glycero-3-phosphoglycerol tetradecanoyl => H+ + Glycerophosphoglycerol + Myristic acid in the cytosol. Lysophospholipase L1 (2-acylglycerophosphoglycerol, n-C14:0) (periplasm) (EC 3.1.1.5), no gene assigned.
- H2O + 1-Acyl-sn-glycero-3-phosphoglycerol tetradec-7-enoyl => H+ + Glycerophosphoglycerol + tetradecenoate in the cytosol. Lysophospholipase L1 (2-acylglycerophosphoglycerol, n-C14:1) (periplasm) (EC 3.1.1.5), no gene assigned.
- H2O + 1-Acyl-sn-glycero-3-phosphoglycerol hexadecanoyl => H+ + Palmitate + Glycerophosphoglycerol in the cytosol. Lysophospholipase L1 (2-acylglycerophosphoglycerol, n-C16:0) (periplasm) (EC 3.1.1.5), no gene assigned.
- H2O + 1-Acyl-sn-glycero-3-phosphoglycerol hexadec-9-enoyl => H+ + Glycerophosphoglycerol + hexadecenoate in the cytosol. Lysophospholipase L1 (2-acylglycerophosphoglycerol, n-C16:1) (periplasm) (EC 3.1.1.5), no gene assigned.
- H2O + 1-Acyl-sn-glycero-3-phosphoglycerol octadecanoyl => H+ + ocdca + Glycerophosphoglycerol in the cytosol. Lysophospholipase L1 (2-acylglycerophosphoglycerol, n-C18:0) (periplasm) (EC 3.1.1.5), no gene assigned.
- H2O + 1-Acyl-sn-glycero-3-phosphoglycerol octadec-11-enoyl => H+ + Glycerophosphoglycerol + octadecenoate in the cytosol. Lysophospholipase L1 (2-acylglycerophosphoglycerol, n-C18:1) (periplasm) (EC 3.1.1.5), no gene assigned.
- H2O + 2-dodecanoyl-sn-glycerol 3-phosphate => H+ + Glycerol-3-phosphate + ddca in the cytosol. Lysophospholipase L2 (2-acylglycerophosphotidate, n-C12:0) (EC 3.1.1.5), no gene assigned.
- H2O + 2-tetradecanoyl-sn-glycerol 3-phosphate => H+ + Glycerol-3-phosphate + Myristic acid in the cytosol. Lysophospholipase L2 (2-acylglycerophosphotidate, n-C14:0) (EC 3.1.1.5), no gene assigned.
- H2O + 2-tetradec-7-enoyl-sn-glycerol 3-phosphate => H+ + Glycerol-3-phosphate + tetradecenoate in the cytosol. Lysophospholipase L2 (2-acylglycerophosphotidate, n-C14:1) (EC 3.1.1.5), no gene assigned.
- H2O + 2-hexadecanoyl-sn-glycerol 3-phosphate => H+ + Glycerol-3-phosphate + Palmitate in the cytosol. Lysophospholipase L2 (2-acylglycerophosphotidate, n-C16:0) (EC 3.1.1.5), no gene assigned.
- H2O + 2-hexadec-9-enoyl-sn-glycerol 3-phosphate => H+ + Glycerol-3-phosphate + hexadecenoate in the cytosol. Lysophospholipase L2 (2-acylglycerophosphotidate, n-C16:1) (EC 3.1.1.5), no gene assigned.
- H2O + 2-octadecanoyl-sn-glycerol 3-phosphate => H+ + Glycerol-3-phosphate + ocdca in the cytosol. Lysophospholipase L2 (2-acylglycerophosphotidate, n-C18:0) (EC 3.1.1.5), no gene assigned.
- H2O + 2-octadec-11-enoyl-sn-glycerol 3-phosphate => H+ + Glycerol-3-phosphate + octadecenoate in the cytosol. Lysophospholipase L2 (2-acylglycerophosphotidate, n-C18:1) (EC 3.1.1.5), no gene assigned.
- H2O + 2-Acyl-sn-glycero-3-phosphoethanolamine dodecanoyl => H+ + Glycerophosphoethanolamine + ddca in the cytosol. Lysophospholipase L2 (2-acylglycerophosphoethanolamine, n-C12:0) (EC 3.1.1.5), no gene assigned.
- H2O + 2-Acyl-sn-glycero-3-phosphoethanolamine tetradecanoyl => H+ + Glycerophosphoethanolamine + Myristic acid in the cytosol. Lysophospholipase L2 (2-acylglycerophosphoethanolamine, n-C14:0) (EC 3.1.1.5), no gene assigned.
- H2O + 2-Acyl-sn-glycero-3-phosphoethanolamine tetradec-7-enoyl => H+ + Glycerophosphoethanolamine + tetradecenoate in the cytosol. Lysophospholipase L2 (2-acylglycerophosphoethanolamine, n-C14:1) (EC 3.1.1.5), no gene assigned.
- H2O + 2-Acyl-sn-glycero-3-phosphoethanolamine (n-C16:0) => H+ + Palmitate + Glycerophosphoethanolamine in the cytosol. Lysophospholipase L2 (2-acylglycerophosphoethanolamine, n-C16:0) (EC 3.1.1.5), no gene assigned.
- H2O + 2-Acyl-sn-glycero-3-phosphoethanolamine hexadec-9-enoyl => H+ + Glycerophosphoethanolamine + hexadecenoate in the cytosol. Lysophospholipase L2 (2-acylglycerophosphoethanolamine, n-C16:1) (EC 3.1.1.5), no gene assigned.
- H2O + 2-Acyl-sn-glycero-3-phosphoethanolamine (n-C18:0) => H+ + Glycerophosphoethanolamine + ocdca in the cytosol. Lysophospholipase L2 (2-acylglycerophosphoethanolamine, n-C18:0) (EC 3.1.1.5), no gene assigned.
- H2O + 2-Acyl-sn-glycero-3-phosphoethanolamine octadec-11-enoyl => H+ + Glycerophosphoethanolamine + octadecenoate in the cytosol. Lysophospholipase L2 (2-acylglycerophosphoethanolamine, n-C18:1) (EC 3.1.1.5), no gene assigned.
- H2O + 2-Acyl-sn-glycero-3-phosphoglycerol dodecanoyl => H+ + ddca + Glycerophosphoglycerol in the cytosol. Lysophospholipase L2 (2-acylglycerophosphoglycerol, n-C12:0) (EC 3.1.1.5), no gene assigned.
- H2O + 2-Acyl-sn-glycero-3-phosphoglycerol tetradecanoyl => H+ + Glycerophosphoglycerol + Myristic acid in the cytosol. Lysophospholipase L2 (2-acylglycerophosphoglycerol, n-C14:0) (EC 3.1.1.5), no gene assigned.
- H2O + 2-Acyl-sn-glycero-3-phosphoglycerol tetradec-7-enoyl => H+ + Glycerophosphoglycerol + tetradecenoate in the cytosol. Lysophospholipase L2 (2-acylglycerophosphoglycerol, n-C14:1) (EC 3.1.1.5), no gene assigned.
- H2O + 2-Acyl-sn-glycero-3-phosphoglycerol hexadecanoyl => H+ + Palmitate + Glycerophosphoglycerol in the cytosol. Lysophospholipase L2 (2-acylglycerophosphoglycerol, n-C16:0) (EC 3.1.1.5), no gene assigned.
- H2O + 2-Acyl-sn-glycero-3-phosphoglycerol hexadec-9-enoyl => H+ + Glycerophosphoglycerol + hexadecenoate in the cytosol. Lysophospholipase L2 (2-acylglycerophosphoglycerol, n-C16:1) (EC 3.1.1.5), no gene assigned.
- H2O + 2-Acyl-sn-glycero-3-phosphoglycerol octadecanoyl => H+ + ocdca + Glycerophosphoglycerol in the cytosol. Lysophospholipase L2 (2-acylglycerophosphoglycerol, n-C18:0) (EC 3.1.1.5), no gene assigned.
- H2O + 2-Acyl-sn-glycero-3-phosphoglycerol octadec-11-enoyl => H+ + Glycerophosphoglycerol + octadecenoate in the cytosol. Lysophospholipase L2 (2-acylglycerophosphoglycerol, n-C18:1) (EC 3.1.1.5), no gene assigned.
- ATP + L-Lysine + H+ + tRNA(Lys) => PPi + AMP + L-Lysine-tRNA (Lys) in the cytosol. Lysyl-tRNA synthetase (EC 6.1.1.6), no gene assigned.
- H2O + two disacharide linked murein units, pentapeptide crosslinked tetrapeptide (A2pm->D-ala) (middle of chain) <=> Ala-Ala + two disacharide linked murein units, tripeptide crosslinked tetrapeptide (A2pm->D-ala) (middle of chain) in the cytosol. murein L,D-carboxypeptidase (murein5px4p) (periplasm) (EC 3.4.17.13), no gene assigned.
- H2O + two linked disacharide pentapeptide murein units (uncrosslinked, middle of chain) <=> Ala-Ala + two linked disacharide pentapeptide and tripeptide murein units (uncrosslinked, middle of chain) in the cytosol. murein L,D-carboxypeptidase (murein5p5p) (periplasm) (EC 3.4.17.13), no gene assigned.
- H2O + dIMP => Phosphate + H+ + Deoxyinosine in the cytosol. 5'-nucleotidase (dIMP) (EC 3.1.3.5), no gene assigned.
- H2O + GTP => H+ + Guanosine + Triphosphate in the cytosol. Nucleoside triphosphate tripolyhydrolase (EC 3.1.5.1), no gene assigned.
- ATP + Phosphate + H+ <=> ADP + PPi in the cytosol. polyphosphate kinase (EC 2.7.4.1), no gene assigned.
- H2O + ATP + GTP + Sulfate => Phosphate + PPi + GDP + APS in the cytosol. Sulfate adenyltransferase (EC 2.7.7.4), no gene assigned.
- H2O + UDP-N-acetylglucosamine => UMP + N-Acetyl-D-glucosamine1-phosphate in the cytosol. UDP-N-acetyl-D-glucosamine pyrophosphohydrolase (periplasm) (EC 3.6.1.45), no gene assigned.
- H2O + N-Acetyl-D-glucosamine1-phosphate => Phosphate + H+ + N-Acetyl-D-glucosamine in the cytosol. N-acetyl-D-glucosamine 1-phosphatase (periplasm) (EC 3.1.3.10), no gene assigned.
- H2O + UDP-galactose => UMP + D-Galactose 1-phosphate in the cytosol. UDPgalactose pyrophosphohydrolase (EC 3.6.1.45), no gene assigned.
- H2O + UDPglucuronate => UMP + D-Glucuronate 1-phosphate in the cytosol. UDP-D-glucuronate pyrophosphohydrolase (periplasm) (EC 3.6.1.45), no gene assigned.
- NADH + H+ + L-Sorbose => NAD + D-Gulitol in the cytosol. L-sorbitol dehydrogenase (L-sorbose-producing) (EC 1.1.1.14), no gene assigned.
- Amylose <=> Glycogen in the cytosol. 1,4-alpha-glucan branching enzyme (EC 2.4.1.18), no gene assigned.
- Phosphate + H+ + Glycogen <=> Glucose-1-phosphate + glycogen(n-1) in the cytosol. cpd00155 phosphorylase (EC 2.4.1.1), no gene assigned.
- Phosphate + H+ + branching glycogen <=> Glucose-1-phosphate + glycogen(n-1)branch in the cytosol. glycogen phosphorylase (EC 2.4.1.1), no gene assigned.
- ADPglucose + glycogen(n-1) <=> ADP + Glycogen in the cytosol. glycogen synthase (ADPGlc) (EC 2.4.1.21), no gene assigned.
- Glycogen <=> branching glycogen in the cytosol. 1,4-alpha-glucan branching enzyme (glycogen -> bglycogen) (EC 2.4.1.18), no gene assigned.
- NADH + L-Glutamyl 5-phosphate <=> NAD + Phosphate + L-Glutamate5-semialdehyde in the cytosol. glutamate-5-semialdehyde dehydrogenase (EC 1.2.1.41), no gene assigned.
- ATP + CoA + H+ + hexacosanoate => PPi + AMP + Hexacosanoyl-CoA in the cytosol. fatty-acid--CoA ligase (n-C26:0), peroxisomal (EC 6.2.1.3), no gene assigned.
- ATP + CoA + H+ + tetracosanoate => PPi + AMP + Lignoceroyl-CoA in the cytosol. fatty-acid--CoA ligase (n-C24:0), peroxisomal (EC 6.2.1.3), no gene assigned.
- ATP + CoA + H+ + octadecynoate => PPi + AMP + Octadecynoyl-CoA in the cytosol. fatty-acid--CoA ligase (octadecynoate) (EC 6.2.1.3), no gene assigned.
- H2O + trans-Hexacos-2-enoyl-CoA <=> (S)-3-Hydroxyhexacosyl-CoA in the cytosol. 3-hydroxyacyl-CoA dehydratase (3-hydroxyhexacosyl-CoA), peroxisomal (EC 4.2.1.17), no gene assigned.
- NADH + H+ + Ubiquinone-6 => NAD + Ubiquinol-6 in the cytosol. NADH dehydrogenase, mitochondrial (EC 1.6.99.3), no gene assigned.
- S + Dethiobiotin => 2 H+ + BIOT in the cytosol. biotin synthase (EC 2.8.1.6), no gene assigned.
- AIR => Phosphate + Glycolaldehyde + Toxopyrimidine in the cytosol. 4-amino-5-hydroxymethyl-2-methylpyrimidine synthetase, no gene assigned.
- S-Adenosyl-L-methionine + Cytosine => S-Adenosyl-homocysteine + H+ + 5-Methylcytosine in the cytosol. cytosine 5-methyltransferase (EC 2.1.1.37), no gene assigned.
- 2,3-Dihydroxy-3-methylvalerate => H2O + (R)-2-Oxo-3-methylpentanoate in the cytosol. dihydroxy-acid dehydratase (2,3-dihydroxy-3-methylpentanoate) (EC 4.2.1.9), no gene assigned.
- Starch <=> Dextrin in the cytosol. alpha-amylase (EC 3.2.1.1), no gene assigned.
- 2 H2O + Arabinan <=> 3 L-Arabinose in the cytosol. alpha-N-arabinofuranosidase (EC 3.2.1.55), no gene assigned.
- H2O + Salicin-6P => D-glucose-6-phosphate + Saligenin in the cytosol. Salicin 6-phosphate glucohydrolase (EC 3.2.1.86), no gene assigned.
- H2O + 1,4-beta-D-Xylan <=> Xylose in the cytosol. xylan 1,4-beta-xylosidase (EC 3.2.1.37), no gene assigned.
- ATP + CoA + Fatty acid (Iso-C16:1) => PPi + AMP + Iso-C16:1 CoA in the cytosol. fatty-acid--CoA ligase (Iso-C16:1) (EC 6.2.1.3), no gene assigned.
- ATP + CoA + Fatty acid (Anteiso-C17:1) => PPi + AMP + Anteiso-C17:1 CoA in the cytosol. fatty-acid--CoA ligase (anteiso-C17:1) (EC 6.2.1.3), no gene assigned.
- ATP + CoA + Fatty acid (Iso-C17:1) => PPi + AMP + Iso-C17:1 CoA in the cytosol. fatty-acid--CoA ligase (Iso-C17:1) (EC 6.2.1.3), no gene assigned.
- H2O + CMP + H+ => NH3 + UMP in the cytosol. dCMP deaminase (CMP) (EC 3.5.4.12), no gene assigned.
- NAD + GTP => NADP + GDP in the cytosol. NAD kinase (GTP) (EC 2.7.1.23), no gene assigned.
- NAD + dGTP => NADP + dGDP in the cytosol. NAD kinase (dGTP) (EC 2.7.1.23), no gene assigned.
- NAD + TTP => NADP + dTDP in the cytosol. NAD kinase (dTTP) (EC 2.7.1.23), no gene assigned.
- H2O + ATP + Cbl <=> Phosphate + PPi + Calomide in the cytosol. cob(I)alamin adenosyltransferase (EC 2.5.1.17), no gene assigned.
- H2O + Phosphatidylglycerophosphate => Phosphate + H+ + Phospatidylglycerol (Ecoli) in the cytosol. Phosphatidylglycerol phosphate phosphatase (Ecoli) (EC 3.1.3.27), no gene assigned.
- 45 CDPglycerol + N-Acetyl-beta-D-mannosaminyl-1,4-N-acetyl-D- glucosaminyldiphosphoundecaprenol => 45 CMP + Prenol-45n teichoic acid in the cytosol. CDP-glycerol:poly(glycerophosphate) glycerophosphotransferase (EC 2.7.8.12), no gene assigned.
- 45 UDP-glucose + Prenol-45n teichoic acid => 45 UDP + Prenol-45n teichoic acid-glucose substituted in the cytosol. Poly(glycerol-phosphate) alpha-glucosyltransferase (EC 2.4.1.52), no gene assigned.
- Prenol-45n teichoic acid + Peptidoglycan polymer (n-1 subunits) => Undecaprenylphosphate + glycerol teichoic acid (n=45), linked, unsubstituted in the cytosol. Teichoic acid (unsubstituted) export (EC 3.6.3.40), no gene assigned.
- Prenol-45n teichoic acid-alanine substituted + Peptidoglycan polymer (n-1 subunits) => Undecaprenylphosphate + glycerol teichoic acid (n=45), linked, D-ala substituted in the cytosol. Teichoic acid (D-alanine substituted) export (EC 3.6.3.40), no gene assigned.
- CO2 + Diisoheptadecanoylphosphatidylethanolamine => 2 H+ + Diisoheptadecanoylphosphatidylserine in the cytosol. isoheptadecanoyl-phosphatidylserine decarboxylase (EC 4.1.1.65), no gene assigned.
- CO2 + Dianteisoheptadecanoylphosphatidylethanolamine => 2 H+ + Dianteisoheptadecanoylphosphatidylserine in the cytosol. anteisoheptadecanoyl-phosphatidylserine decarboxylase (EC 4.1.1.65), no gene assigned.
- CO2 + Diisotetradecanoylphosphatidylethanolamine => 2 H+ + Diisotetradecanoylphosphatidylserine in the cytosol. isotetradecanoyl-phosphatidylserine decarboxylase (EC 4.1.1.65), no gene assigned.
- CO2 + Diisopentadecanoylphosphatidylethanolamine => 2 H+ + Diisopentadecanoylphosphatidylserine in the cytosol. isopentadecanoyl-phosphatidylserine decarboxylase (EC 4.1.1.65), no gene assigned.
- CO2 + Dianteisopentadecanoylphosphatidylethanolamine => 2 H+ + Dianteisopentadecanoylphosphatidylserine in the cytosol. anteisopentadecanoyl-phosphatidylserine decarboxylase (EC 4.1.1.65), no gene assigned.
- CO2 + Diisohexadecanoylphosphatidylethanolamine => 2 H+ + Diisohexadecanoylphosphatidylserine in the cytosol. isohexadecanoyl-phosphatidylserine decarboxylase (EC 4.1.1.65), no gene assigned.
- ATP + 1,2-Diisoheptadecanoyl-sn-glycerol => ADP + 1,2-diisoheptadecanoyl-sn-glycerol 3-phosphate in the cytosol. isoheptadecanoyl-Diacylglycerol kinase (EC 2.7.1.107), no gene assigned.
- ATP + 1,2-Dianteisoheptadecanoyl-sn-glycerol => ADP + 1,2-dianteisoheptadecanoyl-sn-glycerol 3-phosphate in the cytosol. anteisoheptadecanoyl-Diacylglycerol kinase (EC 2.7.1.107), no gene assigned.
- ATP + 1,2-Diisotetradecanoyl-sn-glycerol => ADP + 1,2-diisotetradecanoyl-sn-glycerol 3-phosphate in the cytosol. isotetradecanoyl-Diacylglycerol kinase (EC 2.7.1.107), no gene assigned.
- ATP + 1,2-Diisopentadecanoyl-sn-glycerol => ADP + 1,2-diisopentadecanoyl-sn-glycerol 3-phosphate in the cytosol. isopentadecanoyl-Diacylglycerol kinase (EC 2.7.1.107), no gene assigned.
- ATP + 1,2-Dianteisopentadecanoyl-sn-glycerol => ADP + 1,2-dianteisopentadecanoyl-sn-glycerol 3-phosphate in the cytosol. anteisopentadecanoyl-Diacylglycerol kinase (EC 2.7.1.107), no gene assigned.
- ATP + 1,2-Diisohexadecanoyl-sn-glycerol => ADP + 1,2-diisohexadecanoyl-sn-glycerol 3-phosphate in the cytosol. isohexadecanoyl-Diacylglycerol kinase (EC 2.7.1.107), no gene assigned.
- 24 CDPglycerol + Diglucosyl-1,2 dipalmitoylglycerol => 24 CMP + Palmitoyllipoteichoic acid (n=24), linked, unsubstituted in the cytosol. palmitoyl-lipoteichoic acid synthesis (n=24), linked, unsubstituted (EC 2.7.8.12), no gene assigned.
- 24 UDP-glucose + Palmitoyllipoteichoic acid (n=24), linked, unsubstituted => 24 UDP + Palmitoyllipoteichoic acid (n=24), linked, glucose substituted in the cytosol. palmitoyl-lipoteichoic acid synthesis (n=24), linked, glucose substituted (EC 2.4.1.52), no gene assigned.
- 24 CDPglycerol + Diglucosyl-1,2 dimyristoylglycerol => 24 CMP + Myristoyllipoteichoic acid (n=24), linked, unsubstituted in the cytosol. myristoyl-lipoteichoic acid synthesis (n=24), linked, unsubstituted (EC 2.7.8.12), no gene assigned.
- 24 UDP-glucose + Myristoyllipoteichoic acid (n=24), linked, unsubstituted => 24 UDP + Myristoyllipoteichoic acid (n=24), linked, glucose substituted in the cytosol. myristoyl-lipoteichoic acid synthesis (n=24), linked, glucose substituted (EC 2.4.1.52), no gene assigned.
- 24 CDPglycerol + Diglucosyl-1,2 distearoylglycerol => 24 CMP + Stearoyllipoteichoic acid (n=24), linked, unsubstituted in the cytosol. stearoyl-lipoteichoic acid synthesis (n=24), linked, unsubstituted (EC 2.7.8.12), no gene assigned.
- 24 UDP-glucose + Stearoyllipoteichoic acid (n=24), linked, unsubstituted => 24 UDP + Stearoyllipoteichoic acid (n=24), linked, glucose substituted in the cytosol. stearoyl-lipoteichoic acid synthesis (n=24), linked, glucose substituted (EC 2.4.1.52), no gene assigned.
- 24 CDPglycerol + Diglucosyl-1,2 diisoheptadecanoylglycerol => 24 CMP + Isoheptadecanoyllipoteichoic acid (n=24), linked, unsubstituted in the cytosol. isoheptadecanoyl-lipoteichoic acid synthesis (n=24), linked, unsubstituted (EC 2.7.8.12), no gene assigned.
- 24 UDP-glucose + Isoheptadecanoyllipoteichoic acid (n=24), linked, unsubstituted => 24 UDP + Isoheptadecanoyllipoteichoic acid (n=24), linked, glucose substituted in the cytosol. isoheptadecanoyl-lipoteichoic acid synthesis (n=24), linked, glucose substituted (EC 2.4.1.52), no gene assigned.
- 24 CDPglycerol + Diglucosyl-1,2 dianteisoheptadecanoylglycerol => 24 CMP + Anteisoheptadecanoyllipoteichoic acid (n=24), linked, unsubstituted in the cytosol. anteisoheptadecanoyl-lipoteichoic acid synthesis (n=24), linked, unsubstituted (EC 2.7.8.12), no gene assigned.
- 24 UDP-glucose + Anteisoheptadecanoyllipoteichoic acid (n=24), linked, unsubstituted => 24 UDP + Anteisoheptadecanoyllipoteichoic acid (n=24), linked, glucose substituted in the cytosol. anteisoheptadecanoyl-lipoteichoic acid synthesis (n=24), linked, glucose substituted (EC 2.4.1.52), no gene assigned.
- 24 CDPglycerol + Diglucosyl-1,2 diisotetradecanoylglycerol => 24 CMP + Isotetradecanoyllipoteichoic acid (n=24), linked, unsubstituted in the cytosol. isotetradecanoyl-lipoteichoic acid synthesis (n=24), linked, unsubstituted (EC 2.7.8.12), no gene assigned.
- 24 UDP-glucose + Isotetradecanoyllipoteichoic acid (n=24), linked, unsubstituted => 24 UDP + Isotetradecanoyllipoteichoic acid (n=24), linked, glucose substituted in the cytosol. isotetradecanoyl-lipoteichoic acid synthesis (n=24), linked, glucose substituted (EC 2.4.1.52), no gene assigned.
- 24 CDPglycerol + Diglucosyl-1,2 diisopentadecanoylglycerol => 24 CMP + Isopentadecanoyllipoteichoic acid (n=24), linked, unsubstituted in the cytosol. isopentadecanoyl-lipoteichoic acid synthesis (n=24), linked, unsubstituted (EC 2.7.8.12), no gene assigned.
- 24 UDP-glucose + Isopentadecanoyllipoteichoic acid (n=24), linked, unsubstituted => 24 UDP + Isopentadecanoyllipoteichoic acid (n=24), linked, glucose substituted in the cytosol. isopentadecanoyl-lipoteichoic acid synthesis (n=24), linked, glucose substituted (EC 2.4.1.52), no gene assigned.
- 24 CDPglycerol + Diglucosyl-1,2 dianteisopentadecanoylglycerol => 24 CMP + Anteisopentadecanoyllipoteichoic acid (n=24), linked, unsubstituted in the cytosol. anteisopentadecanoyl-lipoteichoic acid synthesis (n=24), linked, unsubstituted (EC 2.7.8.12), no gene assigned.
- 24 UDP-glucose + Anteisopentadecanoyllipoteichoic acid (n=24), linked, unsubstituted => 24 UDP + Anteisopentadecanoyllipoteichoic acid (n=24), linked, glucose substituted in the cytosol. anteisopentadecanoyl-lipoteichoic acid synthesis (n=24), linked, glucose substituted (EC 2.4.1.52), no gene assigned.
- 24 CDPglycerol + Diglucosyl-1,2 diisohexadecanoylglycerol => 24 CMP + Isohexadecanoyllipoteichoic acid (n=24), linked, unsubstituted in the cytosol. isohexadecanoyl-lipoteichoic acid synthesis (n=24), linked, unsubstituted (EC 2.7.8.12), no gene assigned.
- 24 UDP-glucose + Isohexadecanoyllipoteichoic acid (n=24), linked, unsubstituted => 24 UDP + Isohexadecanoyllipoteichoic acid (n=24), linked, glucose substituted in the cytosol. isohexadecanoyl-lipoteichoic acid synthesis (n=24), linked, glucose substituted (EC 2.4.1.52), no gene assigned.
- ATP + CoA + H+ + fa1 => PPi + AMP + Iso-C14:0 CoA in the cytosol. fatty-acid--CoA ligase (Iso-C14:0) (EC 6.2.1.3), no gene assigned.
- ATP + CoA + H+ + fa4 => PPi + AMP + Anteiso-C15:0 CoA in the cytosol. fatty-acid--CoA ligase (anteiso-C15:0) (EC 6.2.1.3), no gene assigned.
- ATP + CoA + H+ + fa3 => PPi + AMP + Iso-C15:0 CoA in the cytosol. fatty-acid--CoA ligase (Iso-C15:0) (EC 6.2.1.3), no gene assigned.
- ATP + CoA + H+ + fa6 => PPi + AMP + Iso-C16:0 CoA in the cytosol. fatty-acid--CoA ligase (Iso-C16:0) (EC 6.2.1.3), no gene assigned.
- ATP + CoA + H+ + fa12 => PPi + AMP + Anteiso-C17:0 CoA in the cytosol. fatty-acid--CoA ligase (anteiso-C17:0) (EC 6.2.1.3), no gene assigned.
- ATP + CoA + H+ + fa11 => PPi + AMP + Iso-C17:0 CoA in the cytosol. fatty-acid--CoA ligase (Iso-C17:0) (EC 6.2.1.3), no gene assigned.
- S-Adenosyl-L-methionine + tRNA uridine => S-Adenosyl-homocysteine + H+ + tRNA containing thymine in the cytosol. S-Adenosyl-L-methionine:tRNA (uracil-5-)-methyltransferase (EC 2.1.1.35), no gene assigned.
- S-Adenosyl-L-methionine + tRNA guanine => S-Adenosyl-homocysteine + H+ + tRNA containing N1-methylguanine in the cytosol. S-Adenosyl-L-methionine:tRNA (guanine-N1-)-methyltransferase (EC 2.1.1.31), no gene assigned.
- S-Adenosyl-L-methionine + tRNA guanine => S-Adenosyl-homocysteine + tRNA containing N7-methylguanine in the cytosol. S-Adenosyl-L-methionine:tRNA (guanine-N7-)-methyltransferase (EC 2.1.1.33), no gene assigned.
- H2O + Penicillin G => H+ + Benzylpenicilloic acid in the cytosol. rxn11599 (EC 3.5.2.6), no gene assigned.
- S-Adenosyl-L-methionine + tRNA UpsiC => S-Adenosyl-homocysteine + H+ + tRNA TpsiC in the cytosol. S-Adenosyl-L-methionine:tRNA (uracil-5-)-methyltransferase (EC 2.1.1.35), no gene assigned.
- Fe2+ + Protoporphyrin <=> Heme + 2 H+ in the cytosol. ferrochelatase, no gene assigned.
- NADPH + H+ + 3-Oxodecanoyl-CoA <=> NADP + (R)-Hydroxydecanoyl-CoA in the cytosol. (3R)-3-Hydroxyacyl-CoA:NADP+ oxidoreductase (EC 1.1.1.36), no gene assigned.
- NADPH + H+ + 3-Oxododecanoyl-CoA <=> NADP + (R)-3-Hydroxydodecanoyl-CoA in the cytosol. (R)-Hydroxyacyl-CoA:NADP oxidoreductase (EC 1.1.1.36), no gene assigned.
- NADPH + H+ + 3-Oxotetradecanoyl-CoA <=> NADP + (R)-3-hydroxytetradecanoyl-coa in the cytosol. (3R)-3-Hydroxyacyl-CoA:NADP+ oxidoreductase (EC 1.1.1.36), no gene assigned.
- NADPH + H+ + 3-Oxohexanoyl-CoA <=> NADP + (R)-Hydroxyhexanoyl-CoA in the cytosol. (3R)-3-Hydroxyacyl-CoA:NADP+ oxidoreductase (EC 1.1.1.36), no gene assigned.
- NADPH + H+ + 3-Oxooctanoyl-CoA <=> NADP + (R)-Hydroxyoctanoyl-CoA in the cytosol. (3R)-3-Hydroxyacyl-CoA:NADP+ oxidoreductase (EC 1.1.1.36), no gene assigned.
- PPi + AICAR <=> PRPP + C04051 in the cytosol. adenine phosphoribosyltransferase (EC 2.4.2.7), no gene assigned.
- H2O + Crotonyl-CoA <=> 3-Hydroxybutyryl-CoA in the cytosol. 3-Hydroxybutyryl-CoA-hydratase, no gene assigned.
- NAD + 3-Hydroxybutyryl-CoA <=> NADH + H+ + Acetoacetyl-CoA in the cytosol. 3-Hydroxybutyryl-CoA-reductase, no gene assigned.
- NADP + H+ + ferrodoxin (reduced form 4:2) <=> NADPH + ferrodoxin (oxidized form 4:2) in the cytosol. ferredoxin-NADP reductase (EC 1.18.1.2), no gene assigned.
- NADH + H+ + methylmenaquinone 7 => NAD + methymenaquinol 7 in the cytosol. NADH dehydrogenase (methylmenaquinone7 & no proton) (EC 1.6.99.3), no gene assigned.
- L-Proline + Ubiquinone-8 => H+ + 1-Pyrroline-5-carboxylate + Ubiquinol-8 in the cytosol. proline oxidase (EC 1.5.1.2), no gene assigned.
- 4-Aminobutanal + 1,3-Propanediamine + FADH2 => H2O + FAD + Spermidine in the cytosol. Spermidine dehydrogenase, no gene assigned.
- 2 Undecaprenyl-diphospho-N-acetylmuramoyl--N-acetylglucosamine-L-ala-D-glu-meso-2-6-diaminopimeloyl-D-ala-D-ala => 2 H+ + 2 Bactoprenyl diphosphate + two linked disacharide pentapeptide murein units (uncrosslinked, middle of chain) in the cytosol. Peptidoglycan subunit synthesis, no gene assigned.
- ATP + N-Acetyl-D-hexosamine <=> ADP + N-Acetyl-alpha-D-hexosamine 1-phosphate in the cytosol. ATP:N-acetyl-D-hexosamine 1-phosphotransferase (EC 2.7.1.162), no gene assigned.
- ATP + tRNA uridine + C15812 <=> PPi + AMP + C15811 + tRNA containing s2U in the cytosol. [enzyme]-S-sulfanylcysteine:tRNA-uridine sulfurtransferase(ATP-hydrolysing) (EC 2.8.1.4), no gene assigned.
- ATP + Protein tyrosine => ADP + Protein tyrosine phosphate in the cytosol. ATP:[protein]-L-tyrosine O-phosphotransferase (receptor-type) (EC 2.7.10.1, 2.7.10.2, 2.7.12.1, 2.7.12.2), no gene assigned.
- H2O + Protein tyrosine phosphate => Phosphate + H+ + Protein tyrosine in the cytosol. Protein-tyrosine-phosphate phosphohydrolase (EC 3.1.3.48), no gene assigned.
- NADH + H+ + Aldose => NAD + Alditol in the cytosol. Alditol:NAD+ 1-oxidoreductase (EC 1.1.1.21), no gene assigned.
- NADP + Alditol <=> NADPH + H+ + Aldose in the cytosol. Alditol:NADP+ 1-oxidoreductase (EC 1.1.1.21), no gene assigned.